Retinol metabolism in an organism or community that the file does not name
Subsystem of model_bp1 (SystemsBioinformatics/pub-data), a genome-scale metabolic model of an organism or community that the file does not name. It holds 3 reactions and 2 genes.

1. R05041 (Bathorhodopsin<=>Lumirhodopsin)
   Bathorhodopsin ⇌ Lumirhodopsin  (C 00001)

2. R06194 (Lumirhodopsin<=>Metarhodopsin)
   Lumirhodopsin ⇌ Metarhodopsin  (C 00001)

3. R02124 (Retinol+NAD+<=>Retinal+NADH+H+)
   Retinol + NAD+ ⇌ Retinal + H+ + NADH  (C 00001)
   Genes: BP2601 or BP2820